Primary bile acid biosynthesis in Lacticaseibacillus casei
Subsystem of Lactobacillus casei strain HZ-1 (Tjmoutinho/Lactobacillus), a genome-scale metabolic model of Lacticaseibacillus casei. It holds 6 reactions and 3 genes.
The model file names no subsystems; reactions are grouped by the subsystem or pathway that their identifiers have in BiGG, VMH, KEGG or MetaCyc, so a group may be only a fragment of its pathway.

- H2O + Taurochenodeoxycholate ⇌ Taurine + Chenodiol in the cytosol. chenodeoxycholoyltaurine amidohydrolase (EC 3.5.1.24, 3.5.1.74), encoded by 1582__SBML_DOTYSBML_DOT__peg_._2740 or 1582__SBML_DOTYSBML_DOT__peg_._85.
- H2O + Taurocholate ⇌ Taurine + Cholate in the cytosol. Taurocholate amidohydrolase (EC 3.5.1.24), encoded by 1582__SBML_DOTYSBML_DOT__peg_._2740 or 1582__SBML_DOTYSBML_DOT__peg_._85.
- H2O + Glycocholate ⇌ Glycine + Cholate in the cytosol. Glycocholate amidohydrolase (EC 3.5.1.24), encoded by 1582__SBML_DOTYSBML_DOT__peg_._2740 or 1582__SBML_DOTYSBML_DOT__peg_._85.
- H2O + Glycochenodeoxycholate ⇌ Glycine + Chenodiol in the cytosol. Glycochenodeoxycholate amidohydrolase (EC 3.5.1.24), encoded by 1582__SBML_DOTYSBML_DOT__peg_._2740 or 1582__SBML_DOTYSBML_DOT__peg_._85.
- Propionyl-CoA + Choloyl-CoA ⇌ CoA + 3alpha,7alpha,12alpha-Trihydroxy-5beta-24-oxocholestanoyl-CoA in the cytosol. 3alpha,7alpha,12alpha-trihydroxy-5beta-cholanoyl-CoA:propanoyl-CoA C-acyltransferase (EC 2.3.1.176), encoded by 1582__SBML_DOTYSBML_DOT__peg_._2497.
- Propionyl-CoA + Chenodeoxycholoyl-CoA ⇌ CoA + 3alpha,7alpha-Dihydroxy-5beta-24-oxocholestanoyl-CoA in the cytosol. Propanoyl-CoA:acetyl-CoA C-acyltransferase (EC 2.3.1.176), encoded by 1582__SBML_DOTYSBML_DOT__peg_._2497.

Genes: 1582__SBML_DOTYSBML_DOT__peg_._2740, 1582__SBML_DOTYSBML_DOT__peg_._85, 1582__SBML_DOTYSBML_DOT__peg_._2497